A KEGG organism pathway
Organism: Mycobacterium tuberculosis EAI5/NITR206 (Prokaryotes > Bacteria > Actinomycetota > Mycobacterium)
Derived from the reference map by orthology, which does not show that the pathway is active here.

Reaction sequence 1:
1. ADP => dADP. dADP + Thioredoxin disulfide + H2O <=> Thioredoxin + ADP (R02017, EC 1.17.4.1). Catalysed by ribonucleoside-diphosphate reductase alpha chain: J114_03045, J114_16315; ribonucleoside-diphosphate reductase beta chain: J114_01275, nrdF1 (J114_10570), nrdF2 (J114_16300).
2. dADP <=> dATP. ATP + dADP <=> ADP + dATP (R01137, EC 2.7.4.6). Catalysed by nucleoside-diphosphate kinase: ndk (J114_13110).
3. New starting compound: GDP => dGDP. dGDP + Thioredoxin disulfide + H2O <=> GDP + Thioredoxin (R02019, EC 1.17.4.1). Catalysed by ribonucleoside-diphosphate reductase alpha chain: J114_03045, J114_16315; ribonucleoside-diphosphate reductase beta chain: J114_01275, nrdF1, nrdF2.
4. dGDP <=> dGTP. ATP + dGDP <=> ADP + dGTP (R01857, EC 2.7.4.6). Catalysed by nucleoside-diphosphate kinase: ndk.
5. New starting compound: CDP => dCDP. dCDP + Thioredoxin disulfide + H2O <=> Thioredoxin + CDP (R02024, EC 1.17.4.1). Catalysed by ribonucleoside-diphosphate reductase alpha chain: J114_03045, J114_16315; ribonucleoside-diphosphate reductase beta chain: J114_01275, nrdF1, nrdF2.
6. dCDP <=> dCTP. ATP + dCDP <=> ADP + dCTP (R02326, EC 2.7.4.6). Catalysed by nucleoside-diphosphate kinase: ndk.
7. New starting compound: UDP <=> dUDP. dUDP + Thioredoxin disulfide + H2O <=> Thioredoxin + UDP (R02018, EC 1.17.4.1). Catalysed by ribonucleoside-diphosphate reductase alpha chain: J114_03045, J114_16315; ribonucleoside-diphosphate reductase beta chain: J114_01275, nrdF1, nrdF2.
8. dUDP <=> dUTP. ATP + dUDP <=> ADP + dUTP (R02331, EC 2.7.4.6). Catalysed by nucleoside-diphosphate kinase: ndk.

Reaction sequence 2:
1. UDP <=> dUDP. Reaction R02018 (J114_03045, J114_16315, J114_01275, nrdF1, nrdF2), as in step 7 of reaction sequence 1.
2. dUDP <=> dUTP. Reaction R02331 (ndk), as in step 8 of reaction sequence 1.
3. dUTP => dUMP. dUTP + H2O <=> dUMP + Diphosphate (R02100, EC 3.6.1.23). Catalysed by dUTP diphosphatase: dut (J114_14395).
4. dUMP => dTMP. dUMP + 5,10-Methylenetetrahydrofolate <=> Dihydrofolate + dTMP (R02101, EC 2.1.1.45). Catalysed by thymidylate synthase: thyA (J114_14745). Alternatively: 5,10-Methylenetetrahydrofolate + dUMP + NADPH + H+ <=> Tetrahydrofolate + dTMP + NADP+ (R06613, EC 2.1.1.148). Catalysed by thymidylate synthase (FAD): thyX (J114_14695).
5. dTMP => dTDP. ATP + dTMP <=> ADP + dTDP (R02094, EC 2.7.4.9). Catalysed by dTMP kinase: J114_17410.
6. dTDP <=> dTTP. ATP + dTDP <=> ADP + dTTP (R02093, EC 2.7.4.6). Catalysed by nucleoside-diphosphate kinase: ndk.

Reaction sequence 3:
1. IMP => Xanthosine 5'-phosphate. IMP + NAD+ + H2O <=> Xanthosine 5'-phosphate + NADH + H+ (R01130, EC 1.1.1.205). Catalysed by IMP dehydrogenase: J114_18270.
2. Xanthosine 5'-phosphate => GMP. ATP + Xanthosine 5'-phosphate + Ammonia <=> AMP + Diphosphate + GMP (R01230, EC 6.3.5.2). Catalysed by GMP synthase (glutamine-hydrolysing): guaA (J114_18195). Alternatively: ATP + Xanthosine 5'-phosphate + L-Glutamine + H2O <=> AMP + Diphosphate + GMP + L-Glutamate (R01231, EC 6.3.5.2). Catalysed by GMP synthase (glutamine-hydrolysing): guaA.
3. GMP <=> GDP. ATP + GMP <=> ADP + GDP (R00332, EC 2.7.4.8). Catalysed by guanylate kinase: gmk (J114_07455).
4. GDP <=> GTP. ATP + GDP <=> ADP + GTP (R00330, EC 2.7.4.6). Catalysed by nucleoside-diphosphate kinase: ndk.

Reaction sequence 4:
1. UMP <=> UDP. ATP + UMP <=> ADP + UDP (R00158, EC 2.7.4.22). Catalysed by uridylate kinase: pyrH (J114_15385).
2. UDP <=> UTP. ATP + UDP <=> ADP + UTP (R00156, EC 2.7.4.6). Catalysed by nucleoside-diphosphate kinase: ndk.
3. UTP => CTP. ATP + UTP + Ammonia <=> ADP + Orthophosphate + CTP (R00571, EC 6.3.4.2). Catalysed by CTP synthase: pyrG (J114_09075). Alternatively: ATP + UTP + L-Glutamine + H2O <=> ADP + Orthophosphate + CTP + L-Glutamate (R00573, EC 6.3.4.2). Catalysed by CTP synthase: pyrG.
4. CTP <=> CDP. ATP + CDP <=> ADP + CTP (R00570, EC 2.7.4.6). Catalysed by nucleoside-diphosphate kinase: ndk.

Reaction sequence 5:
1. IMP => N6-(1,2-Dicarboxyethyl)-AMP. GTP + IMP + L-Aspartate <=> GDP + Orthophosphate + N6-(1,2-Dicarboxyethyl)-AMP (R01135, EC 6.3.4.4). Catalysed by adenylosuccinate synthase: J114_01915.
2. N6-(1,2-Dicarboxyethyl)-AMP => AMP. N6-(1,2-Dicarboxyethyl)-AMP <=> Fumarate + AMP (R01083, EC 4.3.2.2). Catalysed by adenylosuccinate lyase: J114_04145.
3. AMP <=> ADP. ATP + AMP <=> 2 ADP (R00127, EC 2.7.4.3). Catalysed by adenylate kinase: adk (J114_03905).
4. ADP <=> ATP. ATP + NDP <=> ADP + Nucleoside triphosphate (R00331, EC 2.7.4.6). Catalysed by nucleoside-diphosphate kinase: ndk.

Further reactions:
Adenosine => Inosine. Adenosine + H2O <=> Inosine + Ammonia (R01560, EC 3.5.4.4). Catalysed by adenosine deaminase: J114_17770; purine-nucleoside/S-methyl-5'-thioadenosine phosphorylase / adenosine deaminase: J114_11525.
Inosine <=> Hypoxanthine. Inosine + Orthophosphate <=> Hypoxanthine + alpha-D-Ribose 1-phosphate (R01863, EC 2.4.2.1). Catalysed by purine-nucleoside/S-methyl-5'-thioadenosine phosphorylase / adenosine deaminase: J114_11525.
Guanosine <=> Guanine. Guanosine + Orthophosphate <=> Guanine + alpha-D-Ribose 1-phosphate (R02147, EC 2.4.2.1). Catalysed by purine-nucleoside/S-methyl-5'-thioadenosine phosphorylase / adenosine deaminase: J114_11525.
Adenine <=> AMP. AMP + Diphosphate <=> Adenine + 5-Phospho-alpha-D-ribose 1-diphosphate (R00190, EC 2.4.2.7). Catalysed by adenine phosphoribosyltransferase: J114_13825.
Hypoxanthine => IMP. IMP + Diphosphate <=> Hypoxanthine + 5-Phospho-alpha-D-ribose 1-diphosphate (R01132, EC 2.4.2.8). Catalysed by hypoxanthine phosphoribosyltransferase: J114_19360.
GMP => IMP. IMP + Ammonia + NADP+ <=> GMP + NADPH + H+ (R01134, EC 1.7.1.7). Catalysed by GMP reductase: J114_09830.
dGTP => Deoxyguanosine. dGTP + H2O <=> Deoxyguanosine + Triphosphate (R01856, EC 3.1.5.1). Catalysed by dGTPase: J114_12565.
Guanine => GMP. GMP + Diphosphate <=> Guanine + 5-Phospho-alpha-D-ribose 1-diphosphate (R01229, EC 2.4.2.8). Catalysed by hypoxanthine phosphoribosyltransferase: J114_19360.
dGMP <=> dGDP. ATP + dGMP <=> ADP + dGDP (R02090, EC 2.7.4.8). Catalysed by guanylate kinase: gmk.
Uracil => UMP. UMP + Diphosphate <=> Uracil + 5-Phospho-alpha-D-ribose 1-diphosphate (R00966, EC 2.4.2.9). Catalysed by uracil phosphoribosyltransferase: upp (J114_17740); pyrimidine operon attenuation protein / uracil phosphoribosyltransferase: J114_07400.
CMP <=> CDP. ATP + CMP <=> ADP + CDP (R00512, EC 2.7.4.25). Catalysed by CMP/dCMP kinase: cmk (J114_09145).
Cytidine => Uridine. Cytidine + H2O <=> Uridine + Ammonia (R01878, EC 3.5.4.5). Catalysed by cytidine deaminase: J114_17780.
dUMP => dUDP. ATP + dUMP <=> ADP + dUDP (R02098, EC 2.7.4.9). Catalysed by dTMP kinase: J114_17410.
dCMP <=> dCDP. ATP + dCMP <=> ADP + dCDP (R01665, EC 2.7.4.25). Catalysed by CMP/dCMP kinase: cmk.
Deoxycytidine => Deoxyuridine. Deoxycytidine + H2O <=> Deoxyuridine + Ammonia (R02485, EC 3.5.4.5). Catalysed by cytidine deaminase: J114_17780.
dCTP => dUTP. dCTP + H2O <=> dUTP + Ammonia (R02325, EC 3.5.4.13). Catalysed by dCTP deaminase: dcd (J114_01740).
Thymidine <=> Thymine. Thymidine + Orthophosphate <=> Thymine + 2-Deoxy-D-ribose 1-phosphate (R01570, EC 2.4.2.4). Catalysed by thymidine phosphorylase: deoA (J114_17775).
dTTP => dTMP. dTTP + H2O <=> dTMP + Diphosphate (R11323, EC 3.6.1.9, 3.6.1.-). Catalysed by nucleoside triphosphate diphosphatase: J114_05490; nucleoside triphosphate pyrophosphatase: J114_17600.
Inosine => Hypoxanthine. Inosine + H2O <=> Hypoxanthine + D-Ribose (R01770, EC 3.2.2.1). Catalysed by purine nucleosidase: J114_18180.
Adenosine <=> AMP. ATP + Adenosine <=> ADP + AMP (R00185, EC 2.7.1.20). Catalysed by adenosine kinase: J114_11795.
Adenosine => Adenine. Adenosine + H2O <=> Adenine + D-Ribose (R01245, EC 3.2.2.1). Catalysed by purine nucleosidase: J114_18180.
Adenosine <=> Adenine. Adenosine + Orthophosphate <=> Adenine + alpha-D-Ribose 1-phosphate (R01561, EC 2.4.2.1). Catalysed by purine-nucleoside/S-methyl-5'-thioadenosine phosphorylase / adenosine deaminase: J114_11525.
Xanthine => Xanthosine 5'-phosphate. Xanthosine 5'-phosphate + Diphosphate <=> Xanthine + 5-Phospho-alpha-D-ribose 1-diphosphate (R02142, EC 2.4.2.8). Catalysed by hypoxanthine phosphoribosyltransferase: J114_19360.
Xanthosine => Xanthine. Xanthosine + H2O <=> Xanthine + D-Ribose (R02143, EC 3.2.2.1). Catalysed by purine nucleosidase: J114_18180.
ATP => AMP. ATP + H2O <=> AMP + Diphosphate (R00087, EC 3.6.1.9). Catalysed by nucleoside triphosphate diphosphatase: J114_05490.
GTP => GMP. GTP + H2O <=> GMP + Diphosphate (R00426, EC 3.6.1.9). Catalysed by nucleoside triphosphate diphosphatase: J114_05490.
UTP => UMP. UTP + H2O <=> UMP + Diphosphate (R00662, EC 3.6.1.9, 3.6.1.-). Catalysed by nucleoside triphosphate diphosphatase: J114_05490; nucleoside triphosphate pyrophosphatase: J114_17600.
CTP => CMP. CTP + H2O <=> CMP + Diphosphate (R00515, EC 3.6.1.9, 3.6.1.-). Catalysed by nucleoside triphosphate diphosphatase: J114_05490; nucleoside triphosphate pyrophosphatase: J114_17600.
Guanosine => Guanine. Guanosine + H2O <=> Guanine + D-Ribose (R01677, EC 3.2.2.1). Catalysed by purine nucleosidase: J114_18180.
XTP => Xanthosine 5'-phosphate. XTP + H2O <=> Xanthosine 5'-phosphate + Diphosphate (R02720, EC 3.6.1.66). Catalysed by XTP/dITP diphosphohydrolase: J114_07210.
dIDP <=> dITP. ATP + dIDP <=> ADP + dITP (R03530, EC 2.7.4.6). Catalysed by nucleoside-diphosphate kinase: ndk.
dITP => 2'-Deoxyinosine 5'-phosphate. dITP + H2O <=> 2'-Deoxyinosine 5'-phosphate + Diphosphate (R03531, EC 3.6.1.66). Catalysed by XTP/dITP diphosphohydrolase: J114_07210.
IDP <=> ITP. ATP + IDP <=> ADP + ITP (R00722, EC 2.7.4.6). Catalysed by nucleoside-diphosphate kinase: ndk.
dAMP <=> dADP. ATP + dAMP <=> ADP + dADP (R01547, EC 2.7.4.3). Catalysed by adenylate kinase: adk.
Deoxyadenosine => Deoxyinosine. Deoxyadenosine + H2O <=> Deoxyinosine + Ammonia (R02556, EC 3.5.4.4). Catalysed by adenosine deaminase: J114_17770.

This pathway is Nucleotide metabolism - Mycobacterium tuberculosis EAI5/NITR206.
KEGG pathway mtue01232
Class: Pathway map

Modules complete in this genome:
Adenine ribonucleotide biosynthesis, IMP => ADP,ATP (M00049)
Guanine ribonucleotide biosynthesis, IMP => GDP,GTP (M00050)
Pyrimidine ribonucleotide biosynthesis, UMP => UDP/UTP,CDP/CTP (M00052)
Deoxyribonucleotide biosynthesis, ADP/GDP/CDP/UDP => dATP/dGTP/dCTP/dUTP (M00053)
Pyrimidine deoxyribonucleotide biosynthesis, UDP => dTTP (M00938)
